One subsystem of Path2Models BMID000000140234, a genome-scale metabolic model of Variovorax paradoxus (strain S110): 10 reactions and 16 genes.
The model assigns no subsystems; reactions are grouped by the KEGG pathway of their KEGG reaction, so a group may be only a fragment of its pathway. Arrows are two-way because the pipeline did not curate directions.

- H(+) + 3-dehydro-L-gulonate 6-phosphate + ADP <-> ATP + 3-dehydro-L-gulonate in the intracellular. ATP:3-dehydro-L-gulonate 6-phosphotransferase (EC 2.7.1.53), encoded by Vapar_0374. KEGG R07127.
- ascorbate + Protein N(pi)-phospho-L-histidine <-> Protein histidine + L-ascorbate-6-phosphate in the intracellular. R07671 (EC 2.7.1.69), encoded by Vapar_4898. KEGG R07671.
- H2O + 5-dehydro-4-deoxy-D-glucarate(2-) <-> D-glucarate in the intracellular. D-Glucarate hydro-lyase (EC 4.2.1.40), encoded by Vapar_1731. KEGG R02752.
- H2O + 2-dehydro-3-deoxy-D-glucarate(2-) <-> D-glucarate in the intracellular. D-glucarate hydro-lyase (EC 4.2.1.40), encoded by Vapar_1731. KEGG R08056.
- 3 H(+) + NADH(2-) + D-glucarate <-> D-glucurono-6,3-lactone + 2 H2O + NAD(+) in the intracellular. D-Glucuronolactone:NAD+ oxidoreductase (EC 1.2.1.3), encoded by Vapar_0310 or Vapar_1043 or Vapar_1651 or Vapar_1732 or Vapar_2344 or Vapar_5690 or Vapar_6271. KEGG R02957.
- H2O + 5-dehydro-4-deoxy-D-glucarate(2-) <-> D-galactarate in the intracellular. galactarate hydro-lyase (5-dehydro-4-deoxy-D-glucarate-forming) (EC 4.2.1.42), encoded by Vapar_1721. KEGG R05608.
- H(+) + 5-dehydro-4-deoxy-D-glucarate(2-) <-> CO(2) + H2O + 2,5-dioxopentanoate in the intracellular. 5-Dehydro-4-deoxy-D-glucarate hydro-lyase (decarboxylating) (EC 4.2.1.41), encoded by Vapar_1729. KEGG R02279.
- H2O + NADP(+) + 2,5-dioxopentanoate <-> 2 H(+) + 2-oxoglutarate + NADPH in the intracellular. 2,5-dioxopentanoate:NADP+ 5-oxidoreductase (EC 1.2.1.-, 1.2.1.26, 1.2.1.3), encoded by Vapar_0310 or Vapar_1043 or Vapar_1651 or Vapar_1732 or Vapar_2344 or Vapar_5690 or Vapar_6271. KEGG R00264.
- H2O + L-gulono-1,4-lactone <-> H(+) + L-gulonate in the intracellular. L-Gulono-1,4-lactone lactonohydrolase (EC 3.1.1.17, 3.1.1.25), encoded by Vapar_0705 or Vapar_3342 or Vapar_5446. KEGG R02933.
- L-arabinonate <-> 2-dehydro-3-deoxy-L-arabinonate + H2O in the intracellular. L-Arabinonate hydro-lyase (EC 4.2.1.25), encoded by Vapar_1051. KEGG R02522.

Subsystem: Ascorbate and aldarate metabolism